A KEGG organism pathway
Organism: Arthrobacter sunyaminii (Prokaryotes > Bacteria > Actinomycetota > Arthrobacter) (part 1 of 3)
Derived from the reference map by orthology, which does not show that the pathway is active here.

Reaction sequence 1:
Step 1: Pyruvate <=> (S)-2-Acetolactate. (S)-2-Acetolactate + CO2 <=> 2 Pyruvate (R00226, EC 2.2.1.6). Catalysed by acetolactate synthase I/II/III large subunit: KG104_02750, KG104_12430, KG104_14665, KG104_15145; acetolactate synthase I/III small subunit: ilvN (KG104_12425).
Step 2: (S)-2-Acetolactate <=> 3-Hydroxy-3-methyl-2-oxobutanoic acid (R05071, EC 1.1.1.86). Catalysed by ketol-acid reductoisomerase: ilvC (KG104_12420).
Step 3: 3-Hydroxy-3-methyl-2-oxobutanoic acid <=> (R)-2,3-Dihydroxy-3-methylbutanoate. (R)-2,3-Dihydroxy-3-methylbutanoate + NADP+ <=> 3-Hydroxy-3-methyl-2-oxobutanoic acid + NADPH + H+ (R04440, EC 1.1.1.86). Catalysed by ketol-acid reductoisomerase: ilvC.
  Alternative to steps 2-3: (S)-2-Acetolactate => (R)-2,3-Dihydroxy-3-methylbutanoate. (R)-2,3-Dihydroxy-3-methylbutanoate + NADP+ <=> (S)-2-Acetolactate + NADPH + H+ (R04439, EC 1.1.1.86). Catalysed by ketol-acid reductoisomerase: ilvC.
Step 4: (R)-2,3-Dihydroxy-3-methylbutanoate <=> 3-Methyl-2-oxobutanoic acid. (R)-2,3-Dihydroxy-3-methylbutanoate <=> 3-Methyl-2-oxobutanoic acid + H2O (R04441, EC 4.2.1.9). Catalysed by dihydroxy-acid dehydratase: ilvD (KG104_12435).
Step 5: 3-Methyl-2-oxobutanoic acid <=> L-Valine. L-Valine + 2-Oxoglutarate <=> 3-Methyl-2-oxobutanoic acid + L-Glutamate (R01214, EC 2.6.1.42). Catalysed by branched-chain amino acid aminotransferase: KG104_12355.
Step 6: New starting compound: 2-Oxobutanoate <=> (S)-2-Aceto-2-hydroxybutanoate. Pyruvate + 2-Oxobutanoate <=> (S)-2-Aceto-2-hydroxybutanoate + CO2 (R08648, EC 2.2.1.6). Catalysed by acetolactate synthase I/II/III large subunit: KG104_02750, KG104_12430, KG104_14665, KG104_15145; acetolactate synthase I/III small subunit: ilvN.
Step 7: (S)-2-Aceto-2-hydroxybutanoate <=> (R)-3-Hydroxy-3-methyl-2-oxopentanoate (R05069, EC 1.1.1.86). Catalysed by ketol-acid reductoisomerase: ilvC.
Step 8: (R)-3-Hydroxy-3-methyl-2-oxopentanoate <=> (R)-2,3-Dihydroxy-3-methylpentanoate. (R)-2,3-Dihydroxy-3-methylpentanoate + NADP+ <=> (R)-3-Hydroxy-3-methyl-2-oxopentanoate + NADPH + H+ (R05068, EC 1.1.1.86). Catalysed by ketol-acid reductoisomerase: ilvC.
Step 9: (R)-2,3-Dihydroxy-3-methylpentanoate <=> (S)-3-Methyl-2-oxopentanoic acid. (R)-2,3-Dihydroxy-3-methylpentanoate <=> (S)-3-Methyl-2-oxopentanoic acid + H2O (R05070, EC 4.2.1.9). Catalysed by dihydroxy-acid dehydratase: ilvD.
Step 10: (S)-3-Methyl-2-oxopentanoic acid <=> L-Isoleucine. L-Isoleucine + 2-Oxoglutarate <=> (S)-3-Methyl-2-oxopentanoic acid + L-Glutamate (R02199, EC 2.6.1.42). Catalysed by branched-chain amino acid aminotransferase: KG104_12355.

Reaction sequence 2:
Step 1: 5-Phospho-alpha-D-ribose 1-diphosphate <=> 1-(5-Phospho-D-ribosyl)-ATP. 1-(5-Phospho-D-ribosyl)-ATP + Diphosphate <=> ATP + 5-Phospho-alpha-D-ribose 1-diphosphate (R01071, EC 2.4.2.17). Catalysed by ATP phosphoribosyltransferase: KG104_07920.
Step 2: 1-(5-Phospho-D-ribosyl)-ATP <=> Phosphoribosyl-AMP. 1-(5-Phospho-D-ribosyl)-ATP + H2O <=> Phosphoribosyl-AMP + Diphosphate (R04035, EC 3.6.1.31). Catalysed by phosphoribosyl-ATP pyrophosphohydrolase: KG104_07915.
Step 3: Phosphoribosyl-AMP <=> 5-(5-Phospho-D-ribosylaminoformimino)-1-(5-phosphoribosyl)-imidazole-4-carboxamide. Phosphoribosyl-AMP + H2O <=> 5-(5-Phospho-D-ribosylaminoformimino)-1-(5-phosphoribosyl)-imidazole-4-carboxamide (R04037, EC 3.5.4.19). Catalysed by phosphoribosyl-AMP cyclohydrolase: hisI (KG104_07950).
Step 4: 5-(5-Phospho-D-ribosylaminoformimino)-1-(5-phosphoribosyl)-imidazole-4-carboxamide <=> N-(5'-Phospho-D-1'-ribulosylformimino)-5-amino-1-(5''-phospho-D-ribosyl)-4-imidazolecarboxamide (R04640, EC 5.3.1.16). Catalysed by phosphoribosyl isomerase A: priA (KG104_06300).
Step 5: N-(5'-Phospho-D-1'-ribulosylformimino)-5-amino-1-(5''-phospho-D-ribosyl)-4-imidazolecarboxamide <=> D-erythro-1-(Imidazol-4-yl)glycerol 3-phosphate. N-(5'-Phospho-D-1'-ribulosylformimino)-5-amino-1-(5''-phospho-D-ribosyl)-4-imidazolecarboxamide + L-Glutamine <=> D-erythro-1-(Imidazol-4-yl)glycerol 3-phosphate + 1-(5'-Phosphoribosyl)-5-amino-4-imidazolecarboxamide + L-Glutamate (R04558, EC 4.3.2.10). Catalysed by imidazole glycerol-phosphate synthase subunit HisF: hisF (KG104_07925); imidazole glycerol-phosphate synthase subunit HisH: hisH (KG104_06290).
Step 6: D-erythro-1-(Imidazol-4-yl)glycerol 3-phosphate <=> 3-(Imidazol-4-yl)-2-oxopropyl phosphate. D-erythro-1-(Imidazol-4-yl)glycerol 3-phosphate <=> 3-(Imidazol-4-yl)-2-oxopropyl phosphate + H2O (R03457, EC 4.2.1.19). Catalysed by imidazoleglycerol-phosphate dehydratase: hisB (KG104_06285).
Step 7: 3-(Imidazol-4-yl)-2-oxopropyl phosphate <=> L-Histidinol phosphate. L-Histidinol phosphate + 2-Oxoglutarate <=> 3-(Imidazol-4-yl)-2-oxopropyl phosphate + L-Glutamate (R03243, EC 2.6.1.9). Catalysed by histidinol-phosphate aminotransferase: KG104_06280, hisC (KG104_15160), KG104_17340.
Step 8: L-Histidinol phosphate <=> L-Histidinol. L-Histidinol phosphate + H2O <=> L-Histidinol + Orthophosphate (R03013, EC 3.1.3.15). Catalysed by histidinol-phosphatase: hisN (KG104_13070).
Step 9: L-Histidinol <=> L-Histidinal. L-Histidinol + NAD+ <=> L-Histidinal + NADH + H+ (R03012, EC 1.1.1.23). Catalysed by histidinol dehydrogenase: hisD (KG104_06900).
Step 10: L-Histidinal <=> L-Histidine. L-Histidinal + H2O + NAD+ <=> L-Histidine + NADH + H+ (R01163, EC 1.1.1.23). Catalysed by histidinol dehydrogenase: hisD.

Reaction sequence 3:
Step 1: D-Glyceraldehyde 3-phosphate + Pyruvate <=> 1-Deoxy-D-xylulose 5-phosphate. Pyruvate + D-Glyceraldehyde 3-phosphate <=> 1-Deoxy-D-xylulose 5-phosphate + CO2 (R05636, EC 2.2.1.7). Catalysed by 1-deoxy-D-xylulose-5-phosphate synthase: dxs (KG104_07335).
Step 2: 1-Deoxy-D-xylulose 5-phosphate <=> 2-C-Methyl-D-erythritol 4-phosphate. 2-C-Methyl-D-erythritol 4-phosphate + NADP+ <=> 1-Deoxy-D-xylulose 5-phosphate + NADPH + H+ (R05688, EC 1.1.1.267). Catalysed by 1-deoxy-D-xylulose-5-phosphate reductoisomerase: dxr (KG104_05965).
Step 3: 2-C-Methyl-D-erythritol 4-phosphate <=> 4-(Cytidine 5'-diphospho)-2-C-methyl-D-erythritol. 2-C-Methyl-D-erythritol 4-phosphate + CTP <=> 4-(Cytidine 5'-diphospho)-2-C-methyl-D-erythritol + Diphosphate (R05633, EC 2.7.7.60). Catalysed by 2-C-methyl-D-erythritol 4-phosphate cytidylyltransferase: ispD (KG104_02165).
Step 4: 4-(Cytidine 5'-diphospho)-2-C-methyl-D-erythritol <=> 2-Phospho-4-(cytidine 5'-diphospho)-2-C-methyl-D-erythritol. 4-(Cytidine 5'-diphospho)-2-C-methyl-D-erythritol + ATP <=> 2-Phospho-4-(cytidine 5'-diphospho)-2-C-methyl-D-erythritol + ADP (R05634, EC 2.7.1.148). Catalysed by 4-diphosphocytidyl-2-C-methyl-D-erythritol kinase: KG104_05005.
Step 5: 2-Phospho-4-(cytidine 5'-diphospho)-2-C-methyl-D-erythritol <=> 2-C-Methyl-D-erythritol 2,4-cyclodiphosphate. 2-Phospho-4-(cytidine 5'-diphospho)-2-C-methyl-D-erythritol <=> 2-C-Methyl-D-erythritol 2,4-cyclodiphosphate + CMP (R05637, EC 4.6.1.12). Catalysed by 2-C-methyl-D-erythritol 2,4-cyclodiphosphate synthase: ispF (KG104_02170).
Step 6: 2-C-Methyl-D-erythritol 2,4-cyclodiphosphate <=> 1-Hydroxy-2-methyl-2-butenyl 4-diphosphate. 2-C-Methyl-D-erythritol 2,4-cyclodiphosphate + 2 Reduced ferredoxin <=> 1-Hydroxy-2-methyl-2-butenyl 4-diphosphate + H2O + 2 Oxidized ferredoxin (R08689, EC 1.17.7.1). Catalysed by (E)-4-hydroxy-3-methylbut-2-enyl-diphosphate synthase: ispG (KG104_05990). Alternatively: 1-Hydroxy-2-methyl-2-butenyl 4-diphosphate + H2O + Oxidized flavodoxin <=> 2-C-Methyl-D-erythritol 2,4-cyclodiphosphate + Reduced flavodoxin (R10859, EC 1.17.7.3). Catalysed by (E)-4-hydroxy-3-methylbut-2-enyl-diphosphate synthase: ispG.
Step 7: 1-Hydroxy-2-methyl-2-butenyl 4-diphosphate <=> Isopentenyl diphosphate. 1-Hydroxy-2-methyl-2-butenyl 4-diphosphate + 2 Reduced ferredoxin + 2 H+ <=> Isopentenyl diphosphate + 2 Oxidized ferredoxin + H2O (R05884, EC 1.17.7.4). Catalysed by 4-hydroxy-3-methylbut-2-en-1-yl diphosphate reductase: KG104_13935.
Step 8: Isopentenyl diphosphate <=> Dimethylallyl diphosphate (R01123, EC 5.3.3.2). Catalysed by isopentenyl-diphosphate Delta-isomerase: idi (KG104_14865).

Reaction sequence 4 (genes listed for only part of it):
Step 1: Phosphoenolpyruvate + D-Erythrose 4-phosphate <=> 2-Dehydro-3-deoxy-D-arabino-heptonate 7-phosphate. Phosphoenolpyruvate + D-Erythrose 4-phosphate + H2O <=> 2-Dehydro-3-deoxy-D-arabino-heptonate 7-phosphate + Orthophosphate (R01826, EC 2.5.1.54). Catalysed by 3-deoxy-7-phosphoheptulonate synthase: KG104_06755.
Step 2: 2-Dehydro-3-deoxy-D-arabino-heptonate 7-phosphate <=> 3-Dehydroquinate. 2-Dehydro-3-deoxy-D-arabino-heptonate 7-phosphate <=> 3-Dehydroquinate + Orthophosphate (R03083, EC 4.2.3.4). Catalysed by 3-dehydroquinate synthase: aroB (KG104_10640).
Step 3: 3-Dehydroquinate <=> 3-Dehydroshikimate. 3-Dehydroquinate <=> 3-Dehydroshikimate + H2O (R03084, EC 4.2.1.10). Catalysed by 3-dehydroquinate dehydratase II: aroQ (KG104_15815).
Step 4: 3-Dehydroshikimate <=> Shikimate. Reaction R02413. No gene is listed for this step.
Step 5: Shikimate <=> Shikimate 3-phosphate. ATP + Shikimate <=> ADP + Shikimate 3-phosphate (R02412, EC 2.7.1.71). Catalysed by shikimate kinase: KG104_10645.
Step 6: Shikimate 3-phosphate <=> 5-O-(1-Carboxyvinyl)-3-phosphoshikimate. Phosphoenolpyruvate + Shikimate 3-phosphate <=> Orthophosphate + 5-O-(1-Carboxyvinyl)-3-phosphoshikimate (R03460, EC 2.5.1.19). Catalysed by 3-phosphoshikimate 1-carboxyvinyltransferase: aroA (KG104_13060).
Step 7: 5-O-(1-Carboxyvinyl)-3-phosphoshikimate <=> Chorismate. 5-O-(1-Carboxyvinyl)-3-phosphoshikimate <=> Chorismate + Orthophosphate (R01714, EC 4.2.3.5). Catalysed by chorismate synthase: aroC (KG104_10650).

Reaction sequence 5:
Step 1: L-Aspartate <=> 4-Phospho-L-aspartate. ATP + L-Aspartate <=> ADP + 4-Phospho-L-aspartate (R00480, EC 2.7.2.4). Catalysed by aspartate kinase: KG104_01115.
Step 2: 4-Phospho-L-aspartate <=> L-Aspartate 4-semialdehyde. L-Aspartate 4-semialdehyde + Orthophosphate + NADP+ <=> 4-Phospho-L-aspartate + NADPH + H+ (R02291, EC 1.2.1.11). Catalysed by aspartate-semialdehyde dehydrogenase: asd (KG104_14610).
Step 3: L-Aspartate 4-semialdehyde <=> L-Homoserine. L-Homoserine + NAD+ <=> L-Aspartate 4-semialdehyde + NADH + H+ (R01773, EC 1.1.1.3). Catalysed by homoserine dehydrogenase: KG104_12875. Alternatively: L-Homoserine + NADP+ <=> L-Aspartate 4-semialdehyde + NADPH + H+ (R01775, EC 1.1.1.3). Catalysed by homoserine dehydrogenase: KG104_12875.
Step 4: L-Homoserine <=> O-Phospho-L-homoserine. ATP + L-Homoserine <=> ADP + O-Phospho-L-homoserine (R01771, EC 2.7.1.39). Catalysed by homoserine kinase: KG104_12865.
Step 5: O-Phospho-L-homoserine <=> L-Threonine. O-Phospho-L-homoserine + H2O <=> L-Threonine + Orthophosphate (R01466, EC 4.2.3.1). Catalysed by threonine synthase: KG104_12870.

Reaction sequence 6:
Step 1: 3-Methyl-2-oxobutanoic acid + Acetyl-CoA <=> alpha-Isopropylmalate. alpha-Isopropylmalate + CoA <=> Acetyl-CoA + 3-Methyl-2-oxobutanoic acid + H2O (R01213, EC 2.3.3.13). Catalysed by 2-isopropylmalate synthase: leuA (KG104_10340).
Step 2: alpha-Isopropylmalate <=> (2R,3S)-3-Isopropylmalate. alpha-Isopropylmalate <=> 2-Isopropylmaleate + H2O (R03968, EC 4.2.1.33). Catalysed by 3-isopropylmalate/(R)-2-methylmalate dehydratase large subunit: leuC (KG104_12285); 3-isopropylmalate/(R)-2-methylmalate dehydratase small subunit: leuD (KG104_12280). Then: (2R,3S)-3-Isopropylmalate <=> 2-Isopropylmaleate + H2O (R04001, EC 4.2.1.33). Catalysed by 3-isopropylmalate/(R)-2-methylmalate dehydratase large subunit: leuC; 3-isopropylmalate/(R)-2-methylmalate dehydratase small subunit: leuD.
Step 3: (2R,3S)-3-Isopropylmalate => 4-Methyl-2-oxopentanoate. (2R,3S)-3-Isopropylmalate + NAD+ <=> (2S)-2-Isopropyl-3-oxosuccinate + NADH + H+ (R04426, EC 1.1.1.85). Catalysed by 3-isopropylmalate dehydrogenase: KG104_12360. Then: 4-Methyl-2-oxopentanoate + CO2 <=> (2S)-2-Isopropyl-3-oxosuccinate (R01652). Non-enzymatic.

Reaction sequence 7:
Step 1: D-Glucose 1-phosphate <=> dTDP-glucose. dTTP + D-Glucose 1-phosphate <=> Diphosphate + dTDP-glucose (R02328, EC 2.7.7.24). Catalysed by glucose-1-phosphate thymidylyltransferase: rfbA (KG104_13230).
Step 2: dTDP-glucose <=> dTDP-4-oxo-6-deoxy-D-glucose. dTDP-glucose <=> dTDP-4-oxo-6-deoxy-D-glucose + H2O (R06513, EC 4.2.1.46). Catalysed by dTDP-glucose 4,6-dehydratase: rfbB (KG104_13220).
Step 3: dTDP-4-oxo-6-deoxy-D-glucose <=> dTDP-4-dehydro-beta-L-rhamnose (R06514, EC 5.1.3.13). Catalysed by dTDP-4-dehydrorhamnose 3,5-epimerase/reductase: KG104_13215.
Step 4: dTDP-4-dehydro-beta-L-rhamnose <=> dTDP-L-rhamnose. dTDP-L-rhamnose + NADP+ <=> dTDP-4-dehydro-beta-L-rhamnose + NADPH + H+ (R02777, EC 1.1.1.133). Catalysed by dTDP-4-dehydrorhamnose 3,5-epimerase/reductase: KG104_13215.

Reaction sequence 8:
Step 1: Dimethylallyl diphosphate + Isopentenyl diphosphate <=> Geranyl diphosphate. Dimethylallyl diphosphate + Isopentenyl diphosphate <=> Diphosphate + Geranyl diphosphate (R01658, EC 2.5.1.1). Catalysed by geranylgeranyl diphosphate synthase, type I: KG104_06775; geranylgeranyl diphosphate synthase, type II: KG104_00820, KG104_14860.
Step 2: Geranyl diphosphate + Isopentenyl diphosphate <=> trans,trans-Farnesyl diphosphate. Geranyl diphosphate + Isopentenyl diphosphate <=> Diphosphate + trans,trans-Farnesyl diphosphate (R02003, EC 2.5.1.10). Catalysed by geranylgeranyl diphosphate synthase, type I: KG104_06775; geranylgeranyl diphosphate synthase, type II: KG104_00820, KG104_14860.
Step 3: trans,trans-Farnesyl diphosphate + Isopentenyl diphosphate <=> Geranylgeranyl diphosphate. trans,trans-Farnesyl diphosphate + Isopentenyl diphosphate <=> Diphosphate + Geranylgeranyl diphosphate (R02061, EC 2.5.1.29). Catalysed by geranylgeranyl diphosphate synthase, type I: KG104_06775; geranylgeranyl diphosphate synthase, type II: KG104_00820, KG104_14860.

Reaction sequence 9:
Step 1: L-Serine <=> O-Acetyl-L-serine. L-Serine + Acetyl-CoA <=> O-Acetyl-L-serine + CoA (R00586, EC 2.3.1.30). Catalysed by serine O-acetyltransferase: cysE (KG104_11780).
Step 2: O-Acetyl-L-serine + Hydrogen sulfide <=> L-Cysteine. O-Acetyl-L-serine + Hydrogen sulfide <=> L-Cysteine + Acetate (R00897, EC 2.5.1.47). Catalysed by cysteine synthase: KG104_02345, cysK (KG104_11775).

Reaction sequence 10 (genes listed for only part of it):
Step 1: L-Glutamate <=> L-Glutamyl-tRNA(Glu). tRNA(Glu) + L-Glutamate + ATP <=> L-Glutamyl-tRNA(Glu) + Diphosphate + AMP (R05578, EC 6.1.1.17). Catalysed by glutamyl-tRNA synthetase: gluQRS (KG104_03125), KG104_12320.
Step 2: L-Glutamyl-tRNA(Glu) <=> (S)-4-Amino-5-oxopentanoate. L-Glutamyl-tRNA(Glu) + NADPH + H+ <=> (S)-4-Amino-5-oxopentanoate + tRNA(Glu) + NADP+ (R04109, EC 1.2.1.70). Catalysed by glutamyl-tRNA reductase: KG104_13620.
Step 3: (S)-4-Amino-5-oxopentanoate <=> 5-Aminolevulinate. 5-Aminolevulinate <=> (S)-4-Amino-5-oxopentanoate (R02272, EC 5.4.3.8). Catalysed by glutamate-1-semialdehyde 2,1-aminomutase: hemL (KG104_13580).
Step 4: 5-Aminolevulinate <=> Porphobilinogen. 2 5-Aminolevulinate <=> Porphobilinogen + 2 H2O (R00036, EC 4.2.1.24). Catalysed by porphobilinogen synthase: hemB (KG104_13585).
Step 5: Porphobilinogen <=> Hydroxymethylbilane. 4 Porphobilinogen + H2O <=> Hydroxymethylbilane + 4 Ammonia (R00084, EC 2.5.1.61). Catalysed by hydroxymethylbilane synthase: hemC (KG104_13595).
Step 6: Hydroxymethylbilane <=> Uroporphyrinogen III. Hydroxymethylbilane <=> Uroporphyrinogen III + H2O (R03165, EC 4.2.1.75). Catalysed by uroporphyrinogen III methyltransferase / synthase: KG104_13590.
Step 7: Uroporphyrinogen III <=> Coproporphyrinogen III. Uroporphyrinogen III <=> Coproporphyrinogen III + 4 CO2 (R03197, EC 4.1.1.37). Catalysed by uroporphyrinogen decarboxylase: hemE (KG104_13615).
Step 8: Coproporphyrinogen III <=> Protoporphyrinogen IX. Reaction R03220 or R06895. No gene is listed for this step.
Step 9: Protoporphyrinogen IX <=> Protoporphyrin. Protoporphyrinogen IX + 3 Oxygen <=> Protoporphyrin + 3 Hydrogen peroxide (R03222, EC 1.3.3.4). Catalysed by protoporphyrinogen/coproporphyrinogen III oxidase: hemG (KG104_13610).
Step 10: Protoporphyrin <=> Heme. Protoporphyrin + Fe2+ <=> Heme + 2 H+ (R00310, EC 4.98.1.1). Catalysed by protoporphyrin/coproporphyrin ferrochelatase: KG104_13600.

Reaction sequence 11 (genes listed for only part of it):
Step 1: GTP <=> 2,5-Diamino-6-(5-phospho-D-ribosylamino)pyrimidin-4(3H)-one. GTP + 4 H2O <=> Formate + 2,5-Diamino-6-(5-phospho-D-ribosylamino)pyrimidin-4(3H)-one + 2 Orthophosphate (R00425, EC 3.5.4.25). Catalysed by GTP cyclohydrolase II: ribA (KG104_07830); 3,4-dihydroxy 2-butanone 4-phosphate synthase / GTP cyclohydrolase II: ribB (KG104_07825).
Step 2: 2,5-Diamino-6-(5-phospho-D-ribosylamino)pyrimidin-4(3H)-one <=> 5-Amino-6-(5'-phosphoribosylamino)uracil. 2,5-Diamino-6-(5-phospho-D-ribosylamino)pyrimidin-4(3H)-one + H2O <=> 5-Amino-6-(5'-phosphoribosylamino)uracil + Ammonia (R03459, EC 3.5.4.26). Catalysed by diaminohydroxyphosphoribosylaminopyrimidine deaminase / 5-amino-6-(5-phosphoribosylamino)uracil reductase: ribD (KG104_07815).
Step 3: 5-Amino-6-(5'-phosphoribosylamino)uracil <=> 5-Amino-6-(5'-phospho-D-ribitylamino)uracil. 5-Amino-6-(5'-phospho-D-ribitylamino)uracil + NADP+ <=> 5-Amino-6-(5'-phosphoribosylamino)uracil + NADPH + H+ (R03458, EC 1.1.1.193). Catalysed by diaminohydroxyphosphoribosylaminopyrimidine deaminase / 5-amino-6-(5-phosphoribosylamino)uracil reductase: ribD.
Step 4: 5-Amino-6-(5'-phospho-D-ribitylamino)uracil <=> 5-Amino-6-(1-D-ribitylamino)uracil. Reaction R07280. No gene is listed for this step.
Step 5: New starting compound: D-Ribulose 5-phosphate <=> L-3,4-Dihydroxybutan-2-one 4-phosphate. D-Ribulose 5-phosphate <=> L-3,4-Dihydroxybutan-2-one 4-phosphate + Formate (R07281, EC 4.1.99.12). Catalysed by 3,4-dihydroxy 2-butanone 4-phosphate synthase: ribB.
Step 6: 5-Amino-6-(1-D-ribitylamino)uracil + L-3,4-Dihydroxybutan-2-one 4-phosphate <=> 6,7-Dimethyl-8-(D-ribityl)lumazine. 5-Amino-6-(1-D-ribitylamino)uracil + L-3,4-Dihydroxybutan-2-one 4-phosphate <=> 6,7-Dimethyl-8-(D-ribityl)lumazine + 2 H2O + Orthophosphate (R04457, EC 2.5.1.78). Catalysed by 6,7-dimethyl-8-ribityllumazine synthase: ribH (KG104_07835).
Step 7: 6,7-Dimethyl-8-(D-ribityl)lumazine <=> Riboflavin. 2 6,7-Dimethyl-8-(D-ribityl)lumazine <=> Riboflavin + 5-Amino-6-(1-D-ribitylamino)uracil (R00066, EC 2.5.1.9). Catalysed by riboflavin synthase: KG104_07820.
Step 8: Riboflavin <=> FMN. ATP + Riboflavin <=> ADP + FMN (R00549, EC 2.7.1.26). Catalysed by riboflavin kinase / FMN adenylyltransferase: KG104_06085.
Step 9: FMN <=> FAD. ATP + FMN <=> Diphosphate + FAD (R00161, EC 2.7.7.2). Catalysed by riboflavin kinase / FMN adenylyltransferase: KG104_06085.

Reaction sequence 12 (genes listed for only part of it):
Step 1: L-Aspartate <=> 4-Phospho-L-aspartate. Reaction R00480 (KG104_01115), as in step 1 of reaction sequence 5.
Step 2: 4-Phospho-L-aspartate <=> L-Aspartate 4-semialdehyde. Reaction R02291 (asd), as in step 2 of reaction sequence 5.
Step 3: L-Aspartate 4-semialdehyde <=> (2S,4S)-4-Hydroxy-2,3,4,5-tetrahydrodipicolinate. L-Aspartate 4-semialdehyde + Pyruvate <=> (2S,4S)-4-Hydroxy-2,3,4,5-tetrahydrodipicolinate + H2O (R10147, EC 4.3.3.7). Catalysed by 4-hydroxy-tetrahydrodipicolinate synthase: KG104_03070, dapA (KG104_06180), KG104_16920, KG104_17605.
Step 4: (2S,4S)-4-Hydroxy-2,3,4,5-tetrahydrodipicolinate <=> 2,3,4,5-Tetrahydrodipicolinate. 2,3,4,5-Tetrahydrodipicolinate + NAD+ + H2O <=> (2S,4S)-4-Hydroxy-2,3,4,5-tetrahydrodipicolinate + NADH + H+ (R04198, EC 1.17.1.8). Catalysed by 4-hydroxy-tetrahydrodipicolinate reductase: dapB (KG104_06165). Alternatively: 2,3,4,5-Tetrahydrodipicolinate + NADP+ + H2O <=> (2S,4S)-4-Hydroxy-2,3,4,5-tetrahydrodipicolinate + NADPH + H+ (R04199, EC 1.17.1.8). Catalysed by 4-hydroxy-tetrahydrodipicolinate reductase: dapB.
Step 5: 2,3,4,5-Tetrahydrodipicolinate <=> LL-2,6-Diaminoheptanedioate. Reaction R07613. No gene is listed for this step.
Step 6: LL-2,6-Diaminoheptanedioate <=> meso-2,6-Diaminoheptanedioate (R02735, EC 5.1.1.7). Catalysed by diaminopimelate epimerase: dapF (KG104_06250).
Step 7: meso-2,6-Diaminoheptanedioate <=> L-Lysine. meso-2,6-Diaminoheptanedioate <=> L-Lysine + CO2 (R00451, EC 4.1.1.20). Catalysed by diaminopimelate decarboxylase: lysA (KG104_12880).

Reaction sequence 13 (genes listed for only part of it):
Step 1: Chorismate <=> Isochorismate (R01717, EC 5.4.4.2). Catalysed by menaquinone-specific isochorismate synthase: KG104_15115.
Step 2: Isochorismate <=> 2-Succinyl-5-enolpyruvyl-6-hydroxy-3-cyclohexene-1-carboxylate. Isochorismate + 2-Oxoglutarate <=> 2-Succinyl-5-enolpyruvyl-6-hydroxy-3-cyclohexene-1-carboxylate + CO2 (R08165, EC 2.2.1.9). Catalysed by 2-succinyl-5-enolpyruvyl-6-hydroxy-3-cyclohexene-1-carboxylate synthase: menD (KG104_15140).
Step 3: 2-Succinyl-5-enolpyruvyl-6-hydroxy-3-cyclohexene-1-carboxylate <=> (1R,6R)-6-Hydroxy-2-succinylcyclohexa-2,4-diene-1-carboxylate. Reaction R08166. No gene is listed for this step.
Step 4: (1R,6R)-6-Hydroxy-2-succinylcyclohexa-2,4-diene-1-carboxylate <=> 2-Succinylbenzoate. 2-Succinylbenzoate + H2O <=> (1R,6R)-6-Hydroxy-2-succinylcyclohexa-2,4-diene-1-carboxylate (R04031, EC 4.2.1.113). Catalysed by o-succinylbenzoate synthase: KG104_15250.
Step 5: 2-Succinylbenzoate <=> 2-Succinylbenzoyl-CoA. ATP + 2-Succinylbenzoate + CoA <=> AMP + Diphosphate + 2-Succinylbenzoyl-CoA (R04030, EC 6.2.1.26). Catalysed by o-succinylbenzoate---CoA ligase: KG104_15500.
Step 6: 2-Succinylbenzoyl-CoA <=> 1,4-Dihydroxy-2-naphthoyl-CoA. 2-Succinylbenzoyl-CoA <=> 1,4-Dihydroxy-2-naphthoyl-CoA + H2O (R07263, EC 4.1.3.36). Catalysed by naphthoate synthase: KG104_15495.
Step 7: 1,4-Dihydroxy-2-naphthoyl-CoA <=> 1,4-Dihydroxy-2-naphthoate. Reaction R07262. No gene is listed for this step.
Step 8: 1,4-Dihydroxy-2-naphthoate + all-trans-Polyprenyl diphosphate <=> Demethylmenaquinol. all-trans-Polyprenyl diphosphate + 1,4-Dihydroxy-2-naphthoate <=> Demethylmenaquinol + Diphosphate + CO2 (R10757, EC 2.5.1.74). Catalysed by 1,4-dihydroxy-2-naphthoate polyprenyltransferase: KG104_15505.
Step 9: Demethylmenaquinol <=> Menaquinol. Demethylmenaquinol + S-Adenosyl-L-methionine <=> Menaquinol + S-Adenosyl-L-homocysteine (R09736, EC 2.1.1.163). Catalysed by demethylmenaquinone methyltransferase / 2-methoxy-6-polyprenyl-1,4-benzoquinol methylase: KG104_15110.

Reaction sequence 14 (genes listed for only part of it):
Step 1: D-Ribulose 1,5-bisphosphate <=> 2-Phosphoglycolate + 3-Phospho-D-glycerate. Reaction R03140. No gene is listed for this step.
Step 2: 2-Phosphoglycolate <=> Glycolate. 2-Phosphoglycolate + H2O <=> Glycolate + Orthophosphate (R01334, EC 3.1.3.18). Catalysed by phosphoglycolate phosphatase: KG104_09840.
Step 3: Glycolate + Oxygen <=> Glyoxylate + Hydrogen peroxide (R00475, EC 1.1.3.15). Catalysed by glycolate dehydrogenase FAD-linked subunit: KG104_02250, KG104_17050.
Step 4: Hydrogen peroxide <=> Oxygen. 2 Hydrogen peroxide <=> Oxygen + 2 H2O (R00009, EC 1.11.1.6). Catalysed by catalase: KG104_04395, KG104_14830, KG104_17245.
Step 5: From the product of step 3: Glyoxylate + L-Glutamate <=> 2-Oxoglutarate + Glycine. Glycine + 2-Oxoglutarate <=> Glyoxylate + L-Glutamate (R00372, EC 2.6.1.44, 2.6.1.-). Catalysed by alanine-glyoxylate transaminase / serine-glyoxylate transaminase / serine-pyruvate transaminase: KG104_01850; 2-aminoadipate transaminase: KG104_17315.
  Alternative to step 5: Glyoxylate => Glycine. L-Alanine + Glyoxylate <=> Pyruvate + Glycine (R00369, EC 2.6.1.44, 2.6.1.-). Catalysed by alanine-glyoxylate transaminase / serine-glyoxylate transaminase / serine-pyruvate transaminase: KG104_01850; 2-aminoadipate transaminase: KG104_17315.
Step 6: Glycine <=> L-Serine. 5,10-Methylenetetrahydrofolate + Glycine + H2O <=> Tetrahydrofolate + L-Serine (R00945, EC 2.1.2.1). Catalysed by glycine hydroxymethyltransferase: KG104_04535, KG104_17100.
Step 7: L-Serine + Glyoxylate <=> Hydroxypyruvate + Glycine (R00588, EC 2.6.1.45). Catalysed by alanine-glyoxylate transaminase / serine-glyoxylate transaminase / serine-pyruvate transaminase: KG104_01850.
Step 8: Hydroxypyruvate <=> D-Glycerate. Reaction R01388 or R01392. No gene is listed for this step.
Step 9: D-Glycerate <=> 3-Phospho-D-glycerate. Reaction R01514. No gene is listed for this step.

The pathway described above: Biosynthesis of secondary metabolites - Arthrobacter sunyaminii
KEGG pathway asun01110
Class: Pathway map
